SRR9206427.asm1 (Gibbons-Lab/2021_microbiome_course_data): Butanoate metabolism
Organism: an organism or community that the file does not name
16 reactions and 16 genes.
The model file names no subsystems; reactions are grouped by the subsystem or pathway that their identifiers have in BiGG, VMH, KEGG or MetaCyc, so a group may be only a fragment of its pathway.

1. AAAN
   Acetaldehyde + Acetyl-CoA + H+ + NADH <=> S-acetoin + CoA + NAD+  (cytosol)
   Genes: k141_277_25 and k141_420_155

2. Alcohol dehydrogenase (butanol) NADP depnedent (ALCD4y), EC 1.1.1.-, 1.1.1.1, 1.1.1.188, 1.1.1.2, 1.1.1.21
   Butanol + NADP+ => Butanal + H+ + NADPH  (cytosol)
   Genes: k141_183_168

3. Butanol synthase (BTS), EC 1.1.1.-
   Butanal + H+ + NADH <=> 1-Butanol + NAD+  (cytosol)
   Genes: k141_128_67 or k141_179_253 or k141_183_168 or k141_74_62

4. Butanol synthase (NADPH) (BTS_nadph), EC 1.1.1.-, 1.1.1.1, 1.1.1.188, 1.1.1.2, 1.1.1.21
   Butanal + H+ + NADPH => 1-Butanol + NADP+  (cytosol)
   Genes: k141_183_168

5. 3-HYDROXYBUTYRATE-DEHYDROGENASE-RXN (BDH), EC 1.1.1.30
   (R)-3-Hydroxybutanoate + NAD+ <=> Acetoacetate + H+ + NADH  (cytosol)
   Genes: k141_177_72 or k141_74_45

6. R R  butanediol dehydrogenase (BTDD_RR), EC 1.1.1.4
   R R 2 3 Butanediol + NAD+ <=> R Acetoin + H+ + NADH  (cytosol)
   Genes: k141_179_237

7. Acetoin dehydrogenase (ACTD), EC 1.1.1.303
   R Acetoin + NAD+ => Diacetyl + H+ + NADH  (cytosol)
   Genes: k141_177_72

8. ACTD_1
   Diacetyl + NADH + H+ => R Acetoin + NAD+  (cytosol)
   Genes: k141_183_172

9. Acetoin dehydrogenase (ACTDa)
   R Acetoin + NADP+ => Diacetyl + H+ + NADPH  (cytosol)
   Genes: k141_177_72

10. SAOR
   Diacetyl + NADH + H+ => S-acetoin + NAD+  (cytosol)
   Genes: k141_183_172

11. Butyrate kinase (BUTKr), EC 2.7.2.7
   ATP + Butyrate (n-C4:0) <=> ADP + Butanoyl phosphate  (cytosol)
   Genes: k141_266_54

12. Phosphate butyryltransferase (PBUTT), EC 2.3.1.19
   Butanoyl-CoA + Phosphate <=> Butanoyl phosphate + CoA  (cytosol)
   Genes: k141_183_90 or k141_266_53

13. HCO3 equilibration reaction (HCO3E), EC 4.2.1.1
   CO2 + H2O <=> H+ + Bicarbonate  (cytosol)
   Genes: k141_277_19 or k141_371_22 (can also be spontaneous)

14. T2ECR
   Crotonoyl-CoA + H+ + NADPH => Butanoyl-CoA + NADP+  (cytosol)
   Genes: k141_311_51

15. BNOCA
   Butanoyl-CoA + H+ + NADPH => Butanal + CoA + NADP+  (cytosol)
   Genes: k141_183_168

16. Butyryl-coA reductase (NADH) (BTCOARx), EC 1.2.1.10, 1.2.1.57, 1.2.1.87
   Butanoyl-CoA + H+ + NADH => Butanal + CoA + NAD+  (cytosol)
   Genes: k141_183_168